A KEGG organism pathway
Organism: Amycolatopsis sp. EV170708-02-1 (Prokaryotes > Bacteria > Actinomycetota > Amycolatopsis)
Derived from the reference map by orthology, which does not show that the pathway is active here.

Reactions:
Anthraniloyl-CoA => 2-Methylquinolin-4-ol. Anthraniloyl-CoA + 2 Malonyl-CoA <=> 2-Methylquinolin-4-ol + 3 CO2 + 3 CoA (R12049, EC 2.3.1.-). Catalysed by acyl carrier protein: MJQ72_01910, MJQ72_16610, MJQ72_18875, MJQ72_19470, MJQ72_20230, MJQ72_22575, MJQ72_25080, MJQ72_28315.
L-Aspartate => (2S)-2-Nitrobutanedioate. L-Aspartate + 3 NADPH + 3 H+ + 3 Oxygen <=> (2S)-2-Nitrobutanedioate + 3 NADP+ + 4 H2O (R12907, EC 1.14.13.248). Catalysed by L-aspartate N-monooxygenase (nitrosuccinate-forming): MJQ72_02250.
(2S)-2-Nitrobutanedioate => Nitrite. (2S)-2-Nitrobutanedioate <=> Fumarate + Nitrite (R12947, EC 4.3.99.5). Catalysed by nitrosuccinate lyase: pcaB (MJQ72_02265).
1-Deoxypentalenate => Pentalenate. 1-Deoxypentalenate + Reduced ferredoxin + Oxygen <=> Pentalenate + Oxidized ferredoxin + H2O (R10158, EC 1.14.15.11). Catalysed by pentalenic acid synthase: nmvS (MJQ72_00995).
O-Phospho-L-serine => N-[(2S)-2-Amino-2-carboxyethyl]-L-glutamate. O-Phospho-L-serine + L-Glutamate <=> N-[(2S)-2-Amino-2-carboxyethyl]-L-glutamate + Orthophosphate (R11705, EC 2.5.1.140). Catalysed by N-(2-amino-2-carboxyethyl)-L-glutamate synthase: sbnA (MJQ72_08190).

Name of this pathway: Biosynthesis of various antibiotics - Amycolatopsis sp. EV170708-02-1
KEGG pathway amye00998
Class: Metabolism > Biosynthesis of other secondary metabolites
